Fructose and mannose metabolism in Lacticaseibacillus rhamnosus
Subsystem of Lactobacillus rhamnosus strain BFE5264 (Tjmoutinho/Lactobacillus), a genome-scale metabolic model of Lacticaseibacillus rhamnosus. It holds 9 reactions and 17 genes.
The model file names no subsystems; reactions are grouped by the subsystem or pathway that their identifiers have in BiGG, VMH, KEGG or MetaCyc, so a group may be only a fragment of its pathway.

- NAD + Sorbitol 6-phosphate <-> NADH + H+ + D-fructose-6-phosphate in the cytosol. D-sorbitol-6-phosphate:NAD 2-oxidoreductase (EC 1.1.1.140), encoded by 47715_._247_._peg_._2584 or 47715_._247_._peg_._2584.
- ATP + L-Fucose <-> ADP + H+ + L-Fucose 1-phosphate in the cytosol. ATP:6-deoxy-L-galactose 1-phosphotransferase (EC 2.7.1.52), encoded by 47715_._247_._peg_._556.
- ATP + D-Fructose <-> ADP + H+ + D-fructose-1-phosphate in the cytosol. ATP:D-fructose 1-phosphotransferase (EC 2.7.1.3), encoded by 47715_._247_._peg_._1127.
- ATP + D-fructose-1-phosphate <-> ADP + H+ + D-fructose-1,6-bisphosphate in the cytosol. ATP:D-fructose-1-phosphate 6-phosphotransferase (EC 2.7.1.56), encoded by ((47715_._247_._peg_._1954 or 47715_._247_._peg_._2583 or 47715_._247_._peg_._2878) and 47715_._247_._peg_._556) or (47715_._247_._peg_._2864 or 47715_._247_._peg_._3094).
- D-fructose-1-phosphate <-> Glycerone-phosphate + D-Glyceraldehyde in the cytosol. D-Fructose 1-phosphate D-glyceraldehyde-3-phosphate-lyase (EC 4.1.2.13), encoded by 47715_._247_._peg_._2445 or 47715_._247_._peg_._2683 or 47715_._247_._peg_._2743.
- L-Rhamnulose 1-phosphate <-> Glycerone-phosphate + L-Lactaldehyde in the cytosol. L-Rhamnulose-1-phosphate lactaldehyde-lyase (EC 4.1.2.19), encoded by (47715_._247_._peg_._1142 or 47715_._247_._peg_._1968) or 47715_._247_._peg_._2452.
- L-Rhamnose <-> L-Rhamnulose in the cytosol. L-Rhamnose ketol-isomerase (EC 5.3.1.14), encoded by 47715_._247_._peg_._1969 or 47715_._247_._peg_._1969.
- ATP + L-Rhamnulose <-> ADP + H+ + L-Rhamnulose 1-phosphate in the cytosol. ATP:L-rhamnulose 1-phosphotransferase (EC 2.7.1.5), encoded by 47715_._247_._peg_._1971.
- D-mannose-6-phosphate <-> D-Mannose1-phosphate in the cytosol. D-Mannose 6-phosphate 1,6-phosphomutase (EC 5.4.2.8), encoded by 47715_._247_._peg_._103.

Genes: 47715_._247_._peg_._1954, 47715_._247_._peg_._2583, 47715_._247_._peg_._2878, 47715_._247_._peg_._556, 47715_._247_._peg_._2864, 47715_._247_._peg_._3094, 47715_._247_._peg_._1971, 47715_._247_._peg_._2584, 47715_._247_._peg_._1127, 47715_._247_._peg_._2445, 47715_._247_._peg_._2683, 47715_._247_._peg_._2743, 47715_._247_._peg_._1969, 47715_._247_._peg_._1142, 47715_._247_._peg_._1968, 47715_._247_._peg_._2452, 47715_._247_._peg_._103